De Novo Triacylglycerol Biosynthesis TG(22:0/a-13:0/a-13:0) (SMP0102601, PW103641)

Organism: Mus musculus
Category: Metabolite Pathway / Metabolic
Propagated by homology from SMP0036346

Description:
A triglyceride (TG, triacylglycerol, TAG, or triacylglyceride) is an ester derived from glycerol and three fatty acids. Triglycerides are the main constituents of body fat in humans and other animals, as well as vegetable fat. They are also present in the blood to enable the bidirectional transference of adipose fat and blood glucose from the liver, and are a major component of human skin oils (Wikipedia). De novo biosynthesis of triglycerides is also known as the phosphatidic acid pathway, and it is mainly associated with the liver and adipose tissue. All membrane-localized enzymes are coloured dark green in the image. First, dihydroxyacetone phosphate (or glycerone phosphate) from glycolysis is used by the cytosolic enzyme glycerol-3-phosphate dehydrogenase [NAD(+)] to synthesize sn-glycerol 3-phosphate. Second, the mitochondrial outer membrane enzyme glycerol-3-phosphate acyltransferase esterifies an acyl-group to the sn-1 position of sn-glycerol 3-phosphate to form 1-acyl-sn-glycerol 3-phosphate (lysophosphatidic acid or LPA). The next three steps are localized to the endoplasmic reticulum membrane. The enzyme 1-acyl-sn-glycerol-3-phosphate acyltransferase converts LPA into phosphatidic acid (1,2-diacyl-sn-glycerol 3-phosphate) by esterifying an acyl-group to the sn-2 position of the glycerol backbone. Next, magnesium-dependent phosphatidate phosphatase catalyzes the conversion of phosphatidic acid into diacylglycerol. Last, the enzyme diacylglycerol O-acyltransferase synthesizes triacylglycerol from diacylglycerol and a fatty acyl-CoA.

Reactions and transport:
1. NADH + Dihydroxyacetone phosphate + Hydrogen Ion => NAD + Glycerol 3-phosphate; catalysed by Glycerol-3-phosphate dehydrogenase [NAD(+)], cytoplasmic (Gpd1)
2. Docosanoyl-CoA + Glycerol 3-phosphate => Coenzyme A + LPA(22:0/0:0); catalysed by Glycerol-3-phosphate acyltransferase 1, mitochondrial (Gpam)
3. Transport: LPA(22:0/0:0) [Mitochondrial Outer Membrane] => LPA(22:0/0:0) [Endoplasmic Reticulum Membrane]
4. Anteisotridecanoyl-CoA + LPA(22:0/0:0) => Coenzyme A + PA(22:0/a-13:0); catalysed by 1-acyl-sn-glycerol-3-phosphate acyltransferase beta (Agpat2)
5. PA(22:0/a-13:0) + Water => Phosphate + DG(22:0/a-13:0/0:0); catalysed by Phosphatidate phosphatase LPIN1 (Lpin1)
6. Anteisotridecanoyl-CoA + DG(22:0/a-13:0/0:0) => Coenzyme A + TG(22:0/a-13:0/a-13:0); catalysed by Diacylglycerol O-acyltransferase 1 (Dgat1)

Linked pathways:
Glycolysis via Dihydroxyacetone phosphate

Proteins:
Diacylglycerol O-acyltransferase 1 (Dgat1, Q9Z2A7); Glycerol-3-phosphate acyltransferase 1, mitochondrial (Gpam, Q61586); Phosphatidate phosphatase LPIN1 (Lpin1, Q91ZP3); 1-acyl-sn-glycerol-3-phosphate acyltransferase beta (Agpat2, Q8K3K7); Glycerol-3-phosphate dehydrogenase [NAD(+)], cytoplasmic (Gpd1, P13707)

Metabolites:
Anteisotridecanoyl-CoA; Coenzyme A; DG(22:0/a-13:0/0:0); Dihydroxyacetone phosphate; Docosanoyl-CoA; Glycerol 3-phosphate; Hydrogen Ion; LPA(22:0/0:0); NAD; NADH; PA(22:0/a-13:0); Phosphate; TG(22:0/a-13:0/a-13:0); Water

References:
PMID 8944226, PMID 3027100, PMID 3755721, PMID 3015943, PMID 11792863, PMID 11138012, PMID 16141072